Cysteine and methionine metabolism in Saccharomyces cerevisiae S288C
Subsystem of Model Exported from COBRA Toolbox (hongzhonglu/yeast_GEM_multi_omics_analysis), a genome-scale metabolic model of Saccharomyces cerevisiae S288C. It holds 23 reactions and 29 genes.

reaction | equation | compartment | EC | gene rule | PMID
5'-methylthioadenosine phosphorylase | 5'-S-methyl-5'-thioadenosine + phosphate => adenine + S-methyl-5-thio-alpha-D-ribose 1-phosphate | cytoplasm | - | MEU1 | -
5-methylthioribose-1-phosphate isomerase | S-methyl-5-thio-alpha-D-ribose 1-phosphate <=> S-methyl-5-thio-D-ribulose 1-phosphate | cytoplasm | - | MRI1 | -
5-methylthio-5-deoxy-D-ribulose 1-phosphate dehydratase | S-methyl-5-thio-D-ribulose 1-phosphate => 5-(methylsulfanyl)-2,3-dioxopentyl phosphate + H2O | cytoplasm | - | MDE1 | -
2,3-diketo-5-methylthio-1-phosphopentane degradation reaction | 5-(methylsulfanyl)-2,3-dioxopentyl phosphate + 3 H2O => 4-methylthio-2-oxobutanoate + formate + 6 H+ + phosphate | cytoplasm | - | UTR4 and ADI1 | -
2-keto-4-methylthiobutyrate transamination | 4-methylthio-2-oxobutanoate + L-glutamate => 2-oxoglutarate + L-methionine | cytoplasm | - | BAT1 or BAT2 or ARO8 or ARO9 | -
2-aminobutanoate:2-oxoglutarate aminotransferase | 2-oxobutanoate + L-glutamate <=> 2-oxoglutarate + 2-aminobutanoate | cytoplasm | - | - | -
methionine adenosyltransferase | ATP + H2O + L-methionine => diphosphate + phosphate + S-adenosyl-L-methionine | cytoplasm | - | SAM2 or SAM1 | -
diphthine synthase | 2-(3-amino-3-carboxypropyl)-L-histidine + S-adenosyl-L-methionine => 2-[3-carboxy-3-(methylammonio)propyl]-L-histidine + H+ + S-adenosyl-L-homocysteine | cytoplasm | - | DPH5 | -
adenosylhomocysteinase | H2O + S-adenosyl-L-homocysteine => adenosine + L-homocysteine | cytoplasm | - | SAH1 | -
homocysteine S-methyltransferase | L-homocysteine + S-adenosyl-L-methionine => H+ + L-methionine + S-adenosyl-L-homocysteine | cytoplasm | - | MHT1 or SAM4 | -
L-methionine:oxidized-thioredoxin S-oxidoreductase | H2O + L-methionine + TRX1 disulphide <=> H+ + TRX1 + L-Methionine S-oxide | cytoplasm | - | YKL069W | -
N-Acyl-Aliphatic-L-Amino Acid Amidohydrolase | H2O + N(alpha)-acetyl-L-methionine <=> acetate + L-methionine | cytoplasm | - | - | -
methionine synthase | 5-methyltetrahydrofolate + L-homocysteine => L-methionine + THF | cytoplasm | - | MET6 | -
Iron sulfur cluster assembly protein 2, mitochondrial (Iron sulfur cluster scaffold protein 2) | S-sulfanyl-[L-cysteine desulfurase] + [disordered-form [Fe-S] cluster scaffold protein] => S-sulfanyl-[cysteine desulfurase]-[disordered-form scaffold protein] complex | cytoplasm | - | ISU2 or ISU1 | -
3-Sulfino-L-alanine 4-carboxy-lyase | H2O + 3-sulfino-L-alanine => H+ + L-alanine + sulphite | cytoplasm | - | - | -
Amino-Acid N-Acetyltransferase | CoA + H+ + N-acetyl-L-cysteine <=> acetyl-CoA + L-cysteine | cytoplasm | - | - | -
homoserine O-trans-acetylase | acetyl-CoA + L-homoserine => CoA + O-acetyl-L-homoserine | cytoplasm | - | MET2 | -
O-acetylhomoserine (thiol)-lyase | hydrogen sulfide + O-acetyl-L-homoserine => acetate + L-homocysteine | cytoplasm | - | MET17 | -
serine O-acetyltransferase | acetyl-CoA + L-serine => CoA + O-acetyl-L-serine | cytoplasm | - | ARD1 and NAT1 and NAT5 | -
O-succinylhomoserine lyase (L-cysteine) | L-cysteine + O-succinyl-L-homoserine <=> H+ + L-cystathionine + succinate | cytoplasm | - | HSU1 or YML082W or CYS3 | -
cystathionine b-lyase | H2O + L-cystathionine => ammonium + L-homocysteine + pyruvate | cytoplasm | - | IRC7 or STR3 | -
cystathionine g-lyase | H2O + L-cystathionine => 2-oxobutanoate + ammonium + L-cysteine | cytoplasm | - | CYS3 | -
L-cysteate bisulfite-lyase (deaminating) | H2O + L-cysteate => ammonium + H+ + pyruvate + sulphite | cytoplasm | - | - | -

Genes: UTR4, ADI1, BAT1, BAT2, ARO8, ARO9, MEU1, MDE1, MRI1, SAH1, IRC7, STR3, CYS3, DPH5, MHT1, SAM4, MET2, SAM2, SAM1, MET6, MET17, HSU1, YML082W, ARD1, NAT1, NAT5, YKL069W, ISU2, ISU1